One subsystem of reduced_model_WT_P2_Bio143 (LewisLabUCSD/iCHO3K), a genome-scale metabolic model of an organism or community that the file does not name: 33 reactions and 31 genes.

reaction | equation | compartment | EC | gene rule | PMID
5-dehydro-D-gluconate reductase | NADP+ + d-gluconate ⇌ H+ + NADPH + 5-dehydro-d-gluconate | cytosol | 1.1.1, 1.1.1.69 | - | -
GapFill-R01738 | NAD+ + d-gluconate ⇌ H+ + NADH + 5-dehydro-d-gluconate | cytosol | - | Akr1b1 or Akr1b8 | -
arabinose reductase | H+ + NADPH + l-arabinose → NADP+ + l arabinitol c5h12o5 | cytosol | 1.1.1.2, 1.1.1.21 | Akr1b8 or Akr1b1 or LOC100757262 or LOC100758120 | -
L-arabinitol 4-dehydrogenase | NAD+ + l arabinitol c5h12o5 ⇌ H+ + NADH + l-xylulose | cytosol | 1.1.1.12 | - | -
xylulose reductase | H+ + NADPH + l-xylulose ⇌ NADP+ + xylitol c5h12o5 | cytosol | 1.1.1.10 | Dcxr | -
Xylitol:NADP+ Oxidoreductase | H+ + NADPH + aldehydo-d-xylose ⇌ NADP+ + xylitol c5h12o5 | cytosol | - | Akr1b1 or Akr1b8 or LOC100757262 or LOC100758120 | -
xylitol dehydrogenase (D-xyulose-forming) | NAD+ + xylitol c5h12o5 ⇌ H+ + NADH + d-xylulose | cytosol | - | - | -
Gluconokinase | atp c10h12n5o13p3 [cytosol] + d-gluconate [cytosol] ⇌ H+ [cytosol] + adp c10h12n5o10p2 [cytosol] + 6-phospho-d-gluconate [endoplasmic reticulum] | several | - | Idnk or LOC103158792 | -
phosphogluconate dehydrogenase, endoplasmic reticulum | 6-phospho-d-gluconate + NADP+ → co2 + NADPH + d-ribulose 5-phosphate(2-) | endoplasmic reticulum | 1.1.1.351, 1.1.1.44 | Pgd | -
D-Ribose-5-phosphate ketol-isomerase Pentose phosphate pathway EC:5.3.1.6 | alpha-d-ribose 5-phosphate ⇌ d-ribulose 5-phosphate(2-) | endoplasmic reticulum | 5.3.1.6 | LOC100763768 or Rpia or LOC100774704 | -
glucose-6-phosphate dehydrogenase, endoplasmic reticulum | d-glucose 6-phosphate + NAD+ ⇌ H+ + 6-phospho-d-glucono-1,5-lactone + NADH | endoplasmic reticulum | - | H6pd or G6pd | -
glucose 6-phosphate dehydrogenase, endoplasmic reticulum | d-glucose 6-phosphate + NADP+ ⇌ H+ + 6-phospho-d-glucono-1,5-lactone + NADPH | endoplasmic reticulum | - | H6pd or G6pd | -
6-phosphogluconolactonase, endoplasmic reticulum | h2o + 6-phospho-d-glucono-1,5-lactone → H+ + 6-phospho-d-gluconate | endoplasmic reticulum | 3.1.1.31 | H6pd | -
Glucose 6-Phosphate Dehydrogenase | 3 NADP+ + 3 d-glucose 6-phosphate → 3 H+ + 3 NADPH + 3 6-phospho-d-glucono-1,5-lactone | cytosol | 1.1.1.363, 1.1.1.49 | G6pd | -
6-phosphogluconolactonase | h2o + 6-phospho-d-glucono-1,5-lactone → H+ + 6-phospho-d-gluconate | cytosol | 3.1.1.31 | Pgls | -
GAUGE-R10221 | NAD+ + 6-phospho-d-gluconate ⇌ NADH + co2 + d-ribulose 5-phosphate(2-) | cytosol | - | Pgd | -
ribulose 5-phosphate 3-epimerase | d-ribulose 5-phosphate(2-) ⇌ d-xylulose 5-phosphate(2-) | cytosol | 5.1.3.1 | Rpe | -
transketolase | alpha-d-ribose 5-phosphate + d-xylulose 5-phosphate(2-) ⇌ glyceraldehyde 3-phosphate + sedoheptulose 7-phosphate | cytosol | 2.2.1.1 | Tktl1 or Tkt or Tktl2 | -
transaldolase | glyceraldehyde 3-phosphate + sedoheptulose 7-phosphate ⇌ d-fructose 6-phosphate + d-erythrose 4-phosphate | cytosol | 2.2.1.2 | Taldo1 or LOC100773203 | -
transketolase | d-xylulose 5-phosphate(2-) + d-erythrose 4-phosphate ⇌ d-fructose 6-phosphate + glyceraldehyde 3-phosphate | cytosol | 2.2.1.1 | Tktl1 or Tkt or Tktl2 | -
ribose-5-phosphate isomerase | alpha-d-ribose 5-phosphate ⇌ d-ribulose 5-phosphate(2-) | cytosol | 5.3.1.6 | LOC100763768 or Rpia or LOC100774704 | -
phosphogluconate dehydrogenase | NADP+ + 6-phospho-d-gluconate → co2 + NADPH + d-ribulose 5-phosphate(2-) | cytosol | 1.1.1.351, 1.1.1.44 | Pgd | -
gulonate dehydrogenase, endoplasmic reticulum | H+ + NADPH + d-glucuronate ⇌ NADP+ + l-gulonate | endoplasmic reticulum | 1.1.1.19, 1.1.1.2 | Akr1a1 | -
phosphopentomutase | alpha-d-ribose 1-phosphate ⇌ alpha-d-ribose 5-phosphate | cytosol | 5.4.2, 5.4.2.2, 5.4.2.7 | Pgm1 or Pgm2 | -
phosphoribosylpyrophosphate synthetase | atp c10h12n5o13p3 + alpha-d-ribose 5-phosphate ⇌ amp c10h12n5o7p + H+ + 5-phospho-alpha-d-ribose 1-diphosphate | cytosol | 2.7.6.1 | Prps2 or LOC100759137 or Prps1 or LOC100762070 | -
2-Deoxy-D-ribose 1-phosphate 1,5-phosphomutase Pentose phosphate pathway EC:5.4.2.7 | 2-deoxy-d-ribose 1-phosphate ⇌ 2-deoxy-d-ribose 5-phosphate | cytosol | - | Pgm2 | -
deoxyribose-phosphate aldolase | 2-deoxy-d-ribose 5-phosphate → acetaldehyde + glyceraldehyde 3-phosphate | cytosol | 4.1.2.4 | Dera | -
Ribitol:NAD+ 2-oxidoreductase Pentose and glucuronate interconversions EC:1.1.1.56 | H+ + NADH + d-ribose ⇌ NAD+ + ribitol | cytosol | 1.1.1.21 | - | -
GapFill-R01895 | NAD+ + ribitol ⇌ H+ + NADH + d-ribulose | cytosol | - | Sord | -
D-ribulokinase | atp c10h12n5o13p3 + d-ribulose → H+ + adp c10h12n5o10p2 + d-ribulose 5-phosphate(2-) | cytosol | - | Fggy | -
Gluconokinase | atp c10h12n5o13p3 + d-gluconate → H+ + adp c10h12n5o10p2 + 6-phospho-d-gluconate | cytosol | - | Idnk or LOC103158792 | -
UDPglucuronate uridine-monophosphohydrolase | h2o + udp-d-glucuronate → 2 H+ + d-glucuronate 1-phosphate + ump c9h11n2o9p | cytosol | - | Nudt14 | -
Glucuronate 1-phosphate phosphatase | h2o + d-glucuronate 1-phosphate → phosphate + d-glucuronate | cytosol | - | - | -

Genes: Akr1b8, Akr1b1, LOC100757262, LOC100758120, Idnk, LOC103158792, Dera, H6pd, G6pd, Sord, Pgd, Akr1a1, Pgls, Pgm1, Pgm2, Prps2, LOC100759137, Prps1, LOC100762070, LOC100763768, Rpia, LOC100774704, Fggy, Rpe, Taldo1, LOC100773203, Tktl1, Tkt, Tktl2, Nudt14, Dcxr

Subsystem: PENTOSE PHOSPHATE PATHWAY